Gut microbiome atlas model msp_0359: Chloroalkane and chloroalkene degradation
Organism: Mitsuokella jalaludinii (metagenomic species pangenome msp_0359)
6 reactions.
The model file names no subsystems; reactions are grouped by the subsystem or pathway that their identifiers have in BiGG, VMH, KEGG or MetaCyc, so a group may be only a fragment of its pathway.

- H2O + NAD + 2-Chloroethanal → NADH + 2 H+ + Chloroacetic acid in the cytosol. Chloroacetaldehyde:NAD+ oxidoreductase (EC 1.2.1.3), no gene assigned.
- H2O + ATP + H+ + Ethyne + Reducedferredoxin ⇌ ADP + Phosphate + Ethylene + Oxidizedferredoxin in the cytosol. rxn06926 (EC 1.18.6.1), no gene assigned.
- NAD + trans-3-Chloro-2-propene-1-ol ⇌ NADH + H+ + 3-Chloroallyl aldehyde in the cytosol. trans-3-Chloro-2-propene-1-ol:NAD+ oxidoreductase (EC 1.1.1.1), no gene assigned.
- H2O + 3-Chloroallyl aldehyde → 3 H+ + trans-3-Chloroacrylic acid in the cytosol. rxn03552 (EC 1.2.1.3), no gene assigned.
- NAD + cis-3-Chloro-2-propene-1-ol ⇌ NADH + H+ + cis-3-Chloroallyl aldehyde in the cytosol. cis-3-Chloro-2-propene-1-ol:NAD+ oxidoreductase (EC 1.1.1.1), no gene assigned.
- H2O + cis-3-Chloroallyl aldehyde → 3 H+ + cis-3-Chloroacrylic acid in the cytosol. rxn06890 (EC 1.2.1.3), no gene assigned.